Drug metabolism - cytochrome P450 in an organism or community that the file does not name
Subsystem of rk_A_aegypti (natJimenez/eukaryo_methods), a genome-scale metabolic model of an organism or community that the file does not name. It holds 17 reactions and 89 genes.
The model file names no subsystems; reactions are grouped by the subsystem or pathway that their identifiers have in BiGG, VMH, KEGG or MetaCyc, so a group may be only a fragment of its pathway.

reaction | equation | compartment | EC | gene rule | PMID
MNXR111816 | UDP-glucuronate + Codeine => UDP + Codeine-6-glucuronide | system | 2.4.1.17 | XP_001663166.2 or XP_001663167.2 or XP_021696367.1 or XP_021699050.1 or XP_021699048.1 or XP_001654498.2 or XP_021696236.1 or XP_021696237.1 or XP_001654514.2 or XP_001663165.2 or XP_021702424.1 or XP_021702425.1 or XP_021702426.1 or XP_021702427.1 or XP_021702436.1 or XP_001662128.2 or XP_001659549.2 or XP_001653602.1 or XP_001660379.1 or XP_021696238.1 or XP_021702428.1 or XP_001653600.1 or XP_011493156.1 or XP_021695840.1 or XP_021699049.1 or XP_001663064.2 or XP_021699605.1 or XP_001663065.1 or XP_001650274.2 or XP_021706306.1 or XP_001653288.2 or XP_001662092.2 or XP_001663067.1 or XP_021699606.1 or XP_021711761.1 or XP_001663066.1 or XP_021695218.1 or XP_021699607.1 or XP_001659454.2 or XP_001650422.2 or XP_021699604.1 or XP_001659455.2 or XP_021702706.1 or XP_021702708.1 or XP_001651580.2 | -
MNXR150200 | UDP-glucuronate + Morphine => UDP + Morphine-3-glucuronide | system | 2.4.1.17 | XP_001663166.2 or XP_001663167.2 or XP_021696367.1 or XP_021699050.1 or XP_021699048.1 or XP_001654498.2 or XP_021696236.1 or XP_021696237.1 or XP_001654514.2 or XP_001663165.2 or XP_021702424.1 or XP_021702425.1 or XP_021702426.1 or XP_021702427.1 or XP_021702436.1 or XP_001662128.2 or XP_001659549.2 or XP_001653602.1 or XP_001660379.1 or XP_021696238.1 or XP_021702428.1 or XP_001653600.1 or XP_011493156.1 or XP_021695840.1 or XP_021699049.1 or XP_001663064.2 or XP_021699605.1 or XP_001663065.1 or XP_001650274.2 or XP_021706306.1 or XP_001653288.2 or XP_001662092.2 or XP_001663067.1 or XP_021699606.1 or XP_021711761.1 or XP_001663066.1 or XP_021695218.1 or XP_021699607.1 or XP_001659454.2 or XP_001650422.2 or XP_021699604.1 or XP_001659455.2 or XP_021702706.1 or XP_021702708.1 or XP_001651580.2 | -
MNXR150202 | UDP-glucuronate + Morphine => UDP + Morphine-6-glucuronide | system | 2.4.1.17 | XP_001663166.2 or XP_001663167.2 or XP_021696367.1 or XP_021699050.1 or XP_021699048.1 or XP_001654498.2 or XP_021696236.1 or XP_021696237.1 or XP_001654514.2 or XP_001663165.2 or XP_021702424.1 or XP_021702425.1 or XP_021702426.1 or XP_021702427.1 or XP_021702436.1 or XP_001662128.2 or XP_001659549.2 or XP_001653602.1 or XP_001660379.1 or XP_021696238.1 or XP_021702428.1 or XP_001653600.1 or XP_011493156.1 or XP_021695840.1 or XP_021699049.1 or XP_001663064.2 or XP_021699605.1 or XP_001663065.1 or XP_001650274.2 or XP_021706306.1 or XP_001653288.2 or XP_001662092.2 or XP_001663067.1 or XP_021699606.1 or XP_021711761.1 or XP_001663066.1 or XP_021695218.1 or XP_021699607.1 or XP_001659454.2 or XP_001650422.2 or XP_021699604.1 or XP_001659455.2 or XP_021702706.1 or XP_021702708.1 or XP_001651580.2 | -
MNXR111821: tamoxifen,NADPH:oxygen oxidoreductase (N-oxide-forming) | NADPH + Oxygen + H+ + Tamoxifen => H2O + NADP+ + Tamoxifen N-oxide | system | 1.14.13.8 | XP_001651282.2 or XP_021710437.1 or XP_001651284.1 or XP_001651281.2 or XP_001651279.2 or XP_001651280.2 | -
MNXR111835: 4-glutathionyl cyclophosphamide hydrolase | Glutathione + Aldophosphamide => H2O + 4-Glutathionyl cyclophosphamide | system | 2.5.1.18 | XP_021711348.1 or XP_021711350.1 or XP_021711349.1 or XP_021711351.1 | -
MNXR111836: alcophosphamide:NAD+ oxidoreductase | NADH + H+ + Aldophosphamide => NAD+ + Alcophosphamide | system | 1.1.1.1 | XP_021705167.1 or XP_021706998.1 or XP_021706447.1 | -
MNXR111837: carboxyphosphamide:NAD+ oxidoreductase | H2O + NAD+ + Aldophosphamide => NADH + H+ + Carboxyphosphamide | system | 1.2.1.5 | XP_021699427.1 or XP_021699431.1 or XP_021699439.1 or XP_001655925.2 or XP_021699428.1 or XP_021699426.1 or XP_021699432.1 or XP_021699430.1 or XP_021699425.1 or XP_021699429.1 or XP_021699433.1 or XP_001655923.3 or XP_021699438.1 or XP_021699440.1 or XP_001655922.3 or XP_021699435.1 or XP_021699436.1 or XP_021699437.1 or XP_021699434.1 | -
MNXR111838: carboxyphosphamide:NADP+ oxidoreductase | H2O + NADP+ + Aldophosphamide => NADPH + H+ + Carboxyphosphamide | system | 1.2.1.5 | XP_021699427.1 or XP_021699431.1 or XP_021699439.1 or XP_001655925.2 or XP_021699428.1 or XP_021699426.1 or XP_021699432.1 or XP_021699430.1 or XP_021699425.1 or XP_021699429.1 or XP_021699433.1 or XP_001655923.3 or XP_021699438.1 or XP_021699440.1 or XP_001655922.3 or XP_021699435.1 or XP_021699436.1 or XP_021699437.1 or XP_021699434.1 | -
MNXR111858: 2-phenyl-1,3-propanediol monocarbamate:NAD+ oxidoreductase | NAD+ + 2-Phenyl-1,3-propanediol monocarbamate => NADH + H+ + 3-Carbamoyl-2-phenylpropionaldehyde | system | 1.1.1.1 | XP_021705167.1 or XP_021706998.1 or XP_021706447.1 | -
MNXR111859: 3-carbamoyl-2-phenylpropionaldehyde:NAD+ oxidoreductase | H2O + NAD+ + 3-Carbamoyl-2-phenylpropionaldehyde => NADH + H+ + 3-Carbamoyl-2-phenylpropionic acid | system | 1.2.1.5 | XP_021699427.1 or XP_021699431.1 or XP_021699439.1 or XP_001655925.2 or XP_021699428.1 or XP_021699426.1 or XP_021699432.1 or XP_021699430.1 or XP_021699425.1 or XP_021699429.1 or XP_021699433.1 or XP_001655923.3 or XP_021699438.1 or XP_021699440.1 or XP_001655922.3 or XP_021699435.1 or XP_021699436.1 or XP_021699437.1 or XP_021699434.1 | -
MNXR111862: 4-hydroxy-5-phenyltetrahydro-1,3-oxazin-2-one:NAD+ oxidoreductase | NAD+ + 4-Hydroxy-5-phenyltetrahydro-1,3-oxazin-2-one => NADH + H+ + 5-Phenyl-1,3-oxazinane-2,4-dione | system | 1.1.1.1 | XP_021705167.1 or XP_021706998.1 or XP_021706447.1 | -
MNXR96727: Citalopram:oxygen oxidoreductase(deaminating)(flavin-containing) | H2O + Oxygen + Citalopram => Hydrogen peroxide + Dimethylamine + Citalopram aldehyde | system | 1.4.3.4 | XP_001647961.1 or XP_021709562.1 | -
MNXR96724: citalopram aldehyde:oxygen oxidoreductase | H2O + Oxygen + Citalopram aldehyde => Hydrogen peroxide + Citalopram propionic acid | system | 1.2.3.1 | XP_001662131.2 or XP_001648863.2 or XP_001654511.2 or XP_021699065.1 or XP_021699063.1 or XP_001654510.2 or XP_011493547.2 or XP_021695235.1 or XP_001654493.2 or XP_021699064.1 | -
MNXR111898: Demethylcitalopram:oxygen oxidoreductase(deaminating)(flavin-containing) | H2O + Oxygen + Demethylcitalopram => Hydrogen peroxide + Methylamine + Citalopram aldehyde | system | 1.4.3.4 | XP_001647961.1 or XP_021709562.1 | -
MNXR97217: didemethylcitalopram:oxygen oxidoreductase(deaminating)(flavin-containing) | H2O + Oxygen + Didemethylcitalopram => Ammonia + Hydrogen peroxide + Citalopram aldehyde | system | 1.4.3.4 | XP_001647961.1 or XP_021709562.1 | -
MNXR111834 | Aldophosphamide => Acrolein + Phosphoramide mustard | system | - | - | -
MNXR111844 | Aldoifosfamide => Acrolein + Isophosphoramide mustard | system | - | - | -